Bifidobacterium_35 (cgj-tang/MAMBO_MCMC_run): Purine metabolism
Organism: an organism or community that the file does not name
35 reactions and 29 genes.
The model file names no subsystems; reactions are grouped by the subsystem or pathway that their identifiers have in BiGG, VMH, KEGG or MetaCyc, so a group may be only a fragment of its pathway.

1. Ribonucleotide reductase: ATP, EC 1.17.4.2
   ATP + trdrd => H2O + dATP + trdox  (cytosol_0)
   Genes: kb|g.26897.CDS.417

2. ATP:GTP 3'-pyrophosphotransferase, EC 2.7.6.5
   ATP + GTP <=> AMP + Guanosine 5'-triphosphate,3'-diphosphate  (cytosol_0)
   Genes: kb|g.26897.CDS.148

3. Ribonucleotide reductase: ADP, EC 1.17.4.1
   ADP + trdrd => H2O + dADP + trdox  (cytosol_0)
   Genes: (kb|g.26897.CDS.1464) and (kb|g.26897.CDS.1552) and (kb|g.26897.CDS.1474)

4. ATP:AMP phosphotransferase, EC 2.7.4.11, 2.7.4.3
   ATP + dAMP <=> ADP + dADP  (cytosol_0)
   Genes: kb|g.26897.CDS.925

5. 1-(5-Phosphoribosyl)-5-amino-4-carboxyimidazole:L-aspartate ligase, EC 6.3.2.6
   ATP + L-Aspartate + 5'-Phosphoribosyl-4-carboxy-5-aminoimidazole => ADP + Phosphate + 2 H+ + SAICAR  (cytosol_0)
   Genes: kb|g.26897.CDS.662

6. 1-(5'-Phosphoribosyl)-5-amino-4-(N-succinocarboxamide)-imidazole, EC 4.3.2.2
   SAICAR <=> Fumarate + AICAR  (cytosol_0)
   Genes: kb|g.26897.CDS.523

7. N6-(1,2-Dicarboxyethyl)AMP AMP-lyase, EC 4.3.2.2
   Adenylosuccinate <=> AMP + Fumarate  (cytosol_0)
   Genes: kb|g.26897.CDS.523

8. 10-Formyltetrahydrofolate:5'-phosphoribosyl-5-amino-4-, EC 2.1.2.3
   10-Formyltetrahydrofolate + AICAR <=> Tetrahydrofolate + FAICAR  (cytosol_0)
   Genes: (kb|g.26897.CDS.1683) and (kb|g.26897.CDS.1683)

9. IMP 1,2-hydrolase (decyclizing), EC 2.1.2.3, 3.5.4.10
   H2O + IMP <=> FAICAR  (cytosol_0)
   Genes: (kb|g.26897.CDS.1683) and (kb|g.26897.CDS.1683)

10. 5'-Phosphoribosylformylglycinamide:L-glutamine amido-ligase, EC 6.3.5.3
   H2O + ATP + L-Glutamine + N-Formyl-GAR => ADP + Phosphate + L-Glutamate + H+ + 5'-Phosphoribosylformylglycinamidine  (cytosol_0)
   Genes: unknown gene and (kb|g.26897.CDS.508) and (kb|g.26897.CDS.508)

11. 2-(Formamido)-N1-(5-phosphoribosyl)acetamidine cyclo-ligase, EC 6.3.3.1
   ATP + 5'-Phosphoribosylformylglycinamidine <=> ADP + Phosphate + H+ + AIR  (cytosol_0)
   Genes: kb|g.26897.CDS.157

12. Adenosine ribohydrolase, EC 3.2.2.1, 3.2.2.7, 3.2.2.8
   H2O + Adenosine <=> D-Ribose + Adenine  (cytosol_0)
   Genes: (kb|g.26897.CDS.249) or (kb|g.26897.CDS.994) or (kb|g.26897.CDS.1076)

13. Inosine ribohydrolase, EC 3.2.2.1, 3.2.2.2, 3.2.2.8
   H2O + Inosine <=> D-Ribose + HYXN  (cytosol_0)
   Genes: (kb|g.26897.CDS.249) or (kb|g.26897.CDS.994) or (kb|g.26897.CDS.1076)

14. Guanosine ribohydrolase, EC 3.2.2.1, 3.2.2.8
   H2O + Guanosine <=> D-Ribose + Guanine  (cytosol_0)
   Genes: (kb|g.26897.CDS.249) or (kb|g.26897.CDS.994) or (kb|g.26897.CDS.1076)

15. Xanthosine ribohydrolase, EC 3.2.2.1, 3.2.2.8
   H2O + Xanthosine <=> D-Ribose + XAN  (cytosol_0)
   Genes: (kb|g.26897.CDS.249) or (kb|g.26897.CDS.994) or (kb|g.26897.CDS.1076)

16. XMP:pyrophosphate phosphoribosyltransferase, EC 2.4.2.22, 2.4.2.8
   PRPP + XAN => PPi + XMP  (cytosol_0)
   Genes: (kb|g.26897.CDS.930) or (kb|g.26897.CDS.1749)

17. Xanthosine-5'-phosphate:L-glutamine amido-ligase (AMP-forming), EC 6.3.5.2
   H2O + ATP + L-Glutamine + XMP => PPi + AMP + L-Glutamate + H+ + GMP  (cytosol_0)
   Genes: (kb|g.26897.CDS.222) or (kb|g.26897.CDS.1362)

18. ATP:(d)GMP phosphotransferase, EC 2.7.4.8
   ATP + GMP <=> ADP + GDP  (cytosol_0)
   Genes: kb|g.26897.CDS.636

19. IMP:NAD+ oxidoreductase, EC 1.1.1.205
   H2O + NAD + IMP <=> NADH + H+ + XMP  (cytosol_0)
   Genes: (kb|g.26897.CDS.1036) or (kb|g.26897.CDS.627)

20. GMP:pyrophosphate phosphoribosyltransferase, EC 2.4.2.22, 2.4.2.7, 2.4.2.8
   PRPP + Guanine => PPi + GMP  (cytosol_0)
   Genes: kb|g.26897.CDS.930

21. IMP:pyrophosphate phosphoribosyltransferase, EC 2.4.2.8
   PRPP + HYXN => PPi + IMP  (cytosol_0)
   Genes: kb|g.26897.CDS.930

22. IMP:L-aspartate ligase (GDP-forming), EC 6.3.4.4
   GTP + L-Aspartate + IMP => Phosphate + GDP + 2 H+ + Adenylosuccinate  (cytosol_0)
   Genes: kb|g.26897.CDS.1123

23. AMP:pyrophosphate phosphoribosyltransferase, EC 2.4.2.7, 2.4.2.8
   PRPP + Adenine => PPi + AMP  (cytosol_0)
   Genes: kb|g.26897.CDS.1596

24. ADPribose ribophosphohydrolase, EC 3.6.1.-, 3.6.1.13, 3.6.1.21
   H2O + ADPribose => AMP + ribose-5-phosphate  (cytosol_0)
   Genes: kb|g.26897.CDS.1345

25. Ribonucleotide reductase: GTP, EC 1.17.4.2
   GTP + trdrd => H2O + dGTP + trdox  (cytosol_0)
   Genes: kb|g.26897.CDS.417

26. 5-Phosphoribosylamine:pyrophosphate phosphoribosyltransferase, EC 2.4.2.14
   H2O + L-Glutamine + PRPP => PPi + L-Glutamate + 5-Phosphoribosylamine  (cytosol_0)
   Genes: kb|g.26897.CDS.126

27. 5-Phospho-D-ribosylamine:glycine ligase (ADP-forming), EC 6.3.4.13
   ATP + Glycine + 5-Phosphoribosylamine => ADP + Phosphate + H+ + GAR  (cytosol_0)
   Genes: kb|g.26897.CDS.860

28. ATP:AMP phosphotransferase, EC 2.7.4.3
   ATP + AMP <=> 2 ADP  (cytosol_0)
   Genes: kb|g.26897.CDS.925

29. 1-(5-Phospho-D-ribosyl)-5-amino-4-imidazolecarboxylate carboxy-lyase, EC 4.1.1.21
   H+ + 5'-Phosphoribosyl-4-carboxy-5-aminoimidazole => CO2 + AIR  (cytosol_0)
   Genes: (kb|g.26897.CDS.804) or (kb|g.26897.CDS.924)

30. Ribonucleotide reductase: GDP, EC 1.17.4.1
   GDP + trdrd => H2O + dGDP + trdox  (cytosol_0)
   Genes: (kb|g.26897.CDS.1464) and (kb|g.26897.CDS.1552) and (kb|g.26897.CDS.1474)

31. ATP:(d)GMP phosphotransferase, EC 2.7.4.12, 2.7.4.8
   ATP + dGMP <=> ADP + dGDP  (cytosol_0)
   Genes: kb|g.26897.CDS.636

32. ATP pyrophosphate-lyase (cyclizing), EC 4.6.1.1
   ATP => PPi + cAMP  (cytosol_0)
   Genes: kb|g.26897.CDS.1901

33. ATP phosphohydrolase (protein-secreting), EC 3.6.1.15, 3.6.1.3, 3.6.1.5
   H2O + ATP => ADP + Phosphate + H+  (cytosol_0)
   Genes: unknown gene

34. rxn04457
   H+ + 5-Hydroxy-2-oxo-4-ureido-2,5-dihydro-1H-imidazole-5-carboxylate => CO2 + (R)-Allantoin  (cytosol_0)
   Genes: unknown gene

35. rxn04456, EC 4.1.1.-
   H+ + 5-Hydroxy-2-oxo-4-ureido-2,5-dihydro-1H-imidazole-5-carboxylate => CO2 + Allantoin  (cytosol_0)
   Genes: unknown gene

Genes: kb|g.26897.CDS.157, kb|g.26897.CDS.417, kb|g.26897.CDS.1683, kb|g.26897.CDS.930, kb|g.26897.CDS.148, kb|g.26897.CDS.1464, kb|g.26897.CDS.1552, kb|g.26897.CDS.1474, kb|g.26897.CDS.925, kb|g.26897.CDS.636, kb|g.26897.CDS.523, kb|g.26897.CDS.662, kb|g.26897.CDS.508, kb|g.26897.CDS.249, kb|g.26897.CDS.994, kb|g.26897.CDS.1076, kb|g.26897.CDS.1345, kb|g.26897.CDS.222, kb|g.26897.CDS.1362, kb|g.26897.CDS.126, kb|g.26897.CDS.1036, kb|g.26897.CDS.627, kb|g.26897.CDS.804, kb|g.26897.CDS.924, kb|g.26897.CDS.1596, kb|g.26897.CDS.1123, kb|g.26897.CDS.1901, kb|g.26897.CDS.860, kb|g.26897.CDS.1749